Naphthalene degradation in Limosilactobacillus reuteri
Subsystem of Lactobacillus reuteri strain IRT (Tjmoutinho/Lactobacillus), a genome-scale metabolic model of Limosilactobacillus reuteri. It holds 7 reactions and 5 genes.
The model file names no subsystems; reactions are grouped by the subsystem or pathway that their identifiers have in BiGG, VMH, KEGG or MetaCyc, so a group may be only a fragment of its pathway.

- H2O + NAD + 3-Methylsalicylaldehyde <=> NADH + 2 H+ + 3-Methylsalicylate in the cytosol. rxn04723 (EC 1.2.1.-), encoded by 1598_.SBML_DOT__peg_._655.
- NAD + (2-Naphthyl)methanol <=> NADH + H+ + 2-Naphthaldehyde in the cytosol. (2-naphthyl)methanol:NAD+ oxidoreductase (EC 1.1.1.1), encoded by 1598_.SBML_DOT__peg_._1528 or 1598_.SBML_DOT__peg_._1567 or 1598_.SBML_DOT__peg_._1625 or 1598_.SBML_DOT__peg_._336.
- H2O + NAD + 2-Naphthaldehyde <=> NADH + 2 H+ + 2-Naphthoic acid in the cytosol. rxn04737 (EC 1.2.1.-), encoded by 1598_.SBML_DOT__peg_._655.
- H2O + NAD + Salicylaldehyde <=> NADH + 2 H+ + SALC in the cytosol. salicylaldehyde:NAD+ oxidoreductase (EC 1.2.1.-, 1.2.1.65), encoded by 1598_.SBML_DOT__peg_._655.
- NAD + 1-Naphthalenemethanol <=> NADH + H+ + 1-Naphthaldehyde in the cytosol. 1-hydroxymethylnaphthalene:NAD+ oxidoreductase (EC 1.1.1.1), encoded by 1598_.SBML_DOT__peg_._1528 or 1598_.SBML_DOT__peg_._1567 or 1598_.SBML_DOT__peg_._1625 or 1598_.SBML_DOT__peg_._336.
- H2O + NAD + 1-Naphthaldehyde <=> NADH + 2 H+ + 1-Naphthoic acid in the cytosol. rxn04727 (EC 1.2.1.-), encoded by 1598_.SBML_DOT__peg_._655.
- H2O + NAD + 4-Hydroxymethylsalicylaldehyde <=> NADH + 2 H+ + 4-Hydroxymethylsalicylate in the cytosol. rxn04744 (EC 1.2.1.-), encoded by 1598_.SBML_DOT__peg_._655.

Genes: 1598_.SBML_DOT__peg_._655, 1598_.SBML_DOT__peg_._1528, 1598_.SBML_DOT__peg_._1567, 1598_.SBML_DOT__peg_._1625, 1598_.SBML_DOT__peg_._336